Pathway: Tryptophan metabolism - Methylobacterium sp. AMS5
KEGG pathway meta00380
Organism: Methylobacterium sp. AMS5 (Prokaryotes > Bacteria > Alphaproteobacteria > Methylobacterium)
Projected from a reference pathway through KEGG orthologs, so not all of it need apply to this organism.
Class: Metabolism > Amino acid metabolism

Reactions
  3-Hydroxyanthranilate => Cinnavalininate. 2 3-Hydroxyanthranilate + 4 Oxygen <=> Cinnavalininate + 2 Superoxide + 2 Hydrogen peroxide + 2 H+ (R02670, EC 1.11.1.6). Catalysed by catalase: Y590_00900, Y590_11145, Y590_15670.
  (Indol-3-yl)acetamide => Indole-3-acetate. (Indol-3-yl)acetamide + H2O <=> Indole-3-acetate + Ammonia (R03096, EC 3.5.1.4). Catalysed by amidase: Y590_06085, amiE (Y590_16540).
  3-Indoleacetonitrile => Indole-3-acetate. 3-Indoleacetonitrile + 2 H2O <=> Indole-3-acetate + Ammonia (R03093, EC 3.5.5.1). Catalysed by nitrilase: Y590_04875.
  2-Oxoadipate => Glutaryl-CoA. 2-Oxoadipate + CoA + NAD+ <=> Glutaryl-CoA + CO2 + NADH + H+ (R01933, EC 1.2.1.-). Catalysed by dihydrolipoyl dehydrogenase: Y590_07765, Y590_13460, Y590_20340; 2-oxoglutarate dehydrogenase E2 component (dihydrolipoamide succinyltransferase): Y590_07755.
  Crotonoyl-CoA => (S)-3-Hydroxybutanoyl-CoA. (S)-3-Hydroxybutanoyl-CoA <=> Crotonoyl-CoA + H2O (R03026, EC 4.2.1.17). Catalysed by 3-hydroxyacyl-CoA dehydrogenase / enoyl-CoA hydratase / 3-hydroxybutyryl-CoA epimerase: Y590_15830, Y590_22170.
  (S)-3-Hydroxybutanoyl-CoA => Acetoacetyl-CoA. (S)-3-Hydroxybutanoyl-CoA + NAD+ <=> Acetoacetyl-CoA + NADH + H+ (R01975, EC 1.1.1.35). Catalysed by 3-hydroxyacyl-CoA dehydrogenase / enoyl-CoA hydratase / 3-hydroxybutyryl-CoA epimerase: Y590_15830, Y590_22170.
  Acetoacetyl-CoA => Acetyl-CoA. 2 Acetyl-CoA <=> CoA + Acetoacetyl-CoA (R00238, EC 2.3.1.9). Catalysed by acetyl-CoA C-acetyltransferase: Y590_15845, Y590_17035, Y590_22175, Y590_22215.
